JB_bin_12_pep (JianfengLiu1/Biohydrogen_GEMs_iMeta): Transport, Outer Membrane Porin
Organism: an organism or community that the file does not name
19 reactions.
The model file names no subsystems; reactions are grouped by the subsystem or pathway that their identifiers have in BiGG, VMH, KEGG or MetaCyc, so a group may be only a fragment of its pathway.

- L-alanine-D-glutamate-meso-2,6-diaminoheptanedioate [extracellular space] <-> L-alanine-D-glutamate-meso-2,6-diaminoheptanedioate [periplasm]. LalaDgluMdap (tripeptide) transport via diffusion (extracellular to periplasm), no gene assigned.
- L-alanine-D-glutamate-meso-2,6-diaminoheptanedioate-D-alanine [extracellular space] <-> L-alanine-D-glutamate-meso-2,6-diaminoheptanedioate-D-alanine [periplasm]. LalaDgluMdapDala (pentapeptide) transport via diffusion (extracellular to periplasm), no gene assigned.
- Aminoimidazole-riboside [extracellular space] <-> Aminoimidazole-riboside [periplasm]. Aminoimidazole riboside transport via diffusion extracellular to periplasm, no gene assigned.
- N-Acetyl-D-glucosamine(anhydrous)N-Acetylmuramic acid [extracellular space] <-> N-Acetyl-D-glucosamine(anhydrous)N-Acetylmuramic acid [periplasm]. GlcNAc-anhMurNAc transport via diffusion (extracellular to periplasm), no gene assigned.
- L-Aspartate [extracellular space] <-> L-Aspartate [periplasm]. L-aspartate transport via diffusion (extracellular to periplasm), no gene assigned.
- Cadmium [extracellular space] <-> Cadmium [periplasm]. Cadmium (Cd+2) transport via diffusion (extracellular to periplasm), no gene assigned.
- CO2 [extracellular space] <-> CO2 [periplasm]. CO2 transport via diffusion (extracellular to periplasm), spontaneous (no gene).
- Copper [extracellular space] <-> Copper [periplasm]. Copper (Cu+2) transport via diffusion (extracellular to periplasm), no gene assigned.
- L-Glutamate [extracellular space] <-> L-Glutamate [periplasm]. L-glutamate transport via diffusion (extracellular to periplasm), no gene assigned.
- H2O [extracellular space] <-> H2O [periplasm]. H2O transport via diffusion (extracellular to periplasm), spontaneous (no gene).
- L-Homoserine [extracellular space] <-> L-Homoserine [periplasm]. L-homoserine transport via diffusion (extracellular to periplasm), no gene assigned.
- L-Leucine [extracellular space] <-> L-Leucine [periplasm]. L-leucine transport via diffusion (extracellular to periplasm), no gene assigned.
- Methanol [extracellular space] <-> Methanol [periplasm]. Methanol transport via diffusion (extracellular to periplasm), spontaneous (no gene).
- Ammonium [extracellular space] <-> Ammonium [periplasm]. Ammonia transport via diffusion (extracellular to periplasm), spontaneous (no gene).
- O2 [extracellular space] <-> O2 [periplasm]. Oxygen transport via diffusion (extracellular to periplasm), spontaneous (no gene).
- Putrescine [extracellular space] <-> Putrescine [periplasm]. Putrescine transport via diffusion (extracellular to periplasm), no gene assigned.
- Sulfite [extracellular space] <-> Sulfite [periplasm]. Sulfite transport via diffusion (extracellular to periplasm), no gene assigned.
- L-Threonine [extracellular space] <-> L-Threonine [periplasm]. L-threonine transport via diffusion (extracellular to periplasm), no gene assigned.
- L-Valine [extracellular space] <-> L-Valine [periplasm]. L-valine transport via diffusion (extracellular to periplasm), no gene assigned.